Nucleotide Salvage Pathway in Oscillatoria nigro viridis PCC 7112
Subsystem of EMBL GEMs Oscillatoria nigro viridis PCC 7112, a genome-scale metabolic model of Oscillatoria nigro viridis PCC 7112. It holds 65 reactions and 62 genes.
The model file names no subsystems; reactions are grouped by the subsystem or pathway that their identifiers have in BiGG, VMH, KEGG or MetaCyc, so a group may be only a fragment of its pathway.

- AMP + ATP <=> 2 ADP in the cytosol. Adenylate kinase (EC 2.7.4.3), encoded by WP_015178721.1.
- ATP => CAMP + Diphosphate in the cytosol. Adenylate cyclase (EC 4.6.1.1), encoded by WP_015175532.1 or WP_015176503.1 or WP_015178509.1 or WP_015178586.1 or WP_041622702.1 or WP_051041498.1 or (WP_015175197.1 and WP_015177070.1).
- CAMP + H2O => AMP + H+ in the cytosol. 3',5'-cyclic-nucleotide phosphodiesterase (EC 3.1.4.53), encoded by WP_015176073.1 or WP_015178232.1.
- ADPribose + H2O => AMP + 2 H+ + Alpha-D-Ribose 5-phosphate in the cytosol. ADPribose diphosphatase (EC 3.6.1.13), encoded by WP_015176648.1 or WP_015178016.1 or WP_015179370.1 or WP_015179440.1 or WP_041623419.1.
- Adenine + 5-Phospho-alpha-D-ribose 1-diphosphate => AMP + Diphosphate in the cytosol. Adenine phosphoribosyltransferase (EC 2.4.2.8), encoded by WP_015175496.1.
- 2 ATP + H+ => P1,P4-Bis(5'-adenosyl) tetraphosphate + Diphosphate in the cytosol. Ap4A synthetase (EC 2.7.7), encoded by WP_015179618.1.
- P1,P4-Bis(5'-adenosyl) tetraphosphate + H2O => 2 ADP + 2 H+ in the cytosol. Ap4A hydrolase (EC 3.6.1.41), encoded by WP_015176016.1.
- ATP + H+ + H2O => ITP + Ammonium in the cytosol. ATP amine hydrolysis (spontaneous) (EC 3.5.4.18), spontaneous (no gene).
- H2O + ITP => H+ + IDP + Phosphate in the cytosol. Nucleoside-triphosphatase (ITP) (EC 3.6.1.5), encoded by WP_015176191.1.
- H2O + ITP => H+ + IMP + Diphosphate in the cytosol. Nucleoside triphosphate pyrophosphorylase (itp) (EC 3.6.1.8), encoded by WP_015174845.1.
- Cytosine + H+ + H2O => Ammonium + Uracil in the cytosol. Cytosine deaminase (EC 3.5.4.1), encoded by WP_015176242.1 or WP_015176512.1 or WP_015179405.1.
- Phosphate + Uridine <=> Alpha-D-Ribose 1-phosphate + Uracil in the cytosol. Pyrimidine-nucleoside phosphorylase (uracil) (EC 2.4.2.3), no gene assigned.
- 5-Phospho-alpha-D-ribose 1-diphosphate + Uracil => Diphosphate + UMP in the cytosol. Uracil phosphoribosyltransferase (EC 2.4.2.9), encoded by WP_015178679.1 or WP_015179398.1 or WP_015179412.1.
- H2O + UMP => Phosphate + Uridine in the cytosol. 5'-nucleotidase (UMP) (EC 3.1.3.5), encoded by WP_015176086.1.
- ATP + UMP <=> ADP + UDP in the cytosol. UMP kinase (EC 2.7.4.4), encoded by WP_015175994.1 or WP_071884014.1.
- ATP + CMP <=> ADP + CDP in the cytosol. Cytidylate kinase (CMP) (EC 2.7.4.25), encoded by WP_015175994.1 or WP_071884014.1.
- ATP + CDP <=> ADP + CTP in the cytosol. Nucleoside-diphosphate kinase (ATP:CDP) (EC 2.7.4.6), encoded by WP_015174722.1.
- CTP + H2O => CDP + H+ + Phosphate in the cytosol. Nucleoside-triphosphatase (CTP) (EC 3.6.1.5), encoded by WP_015176191.1.
- CDP + H+ + Phosphoenolpyruvate => CTP + Pyruvate in the cytosol. Pyruvate kinase(4) (EC 2.7.1.40), encoded by WP_015177519.1.
- CTP + H2O => CMP + H+ + Diphosphate in the cytosol. Nucleoside triphosphate pyrophosphorylase (ctp) (EC 3.6.1.8), encoded by WP_015178748.1 or WP_015178780.1.
- CDP + Reduced thioredoxin => DCDP + H2O + Oxidized thioredoxin in the cytosol. Ribonucleoside-diphosphate reductase (CDP) (EC 1.17.4.1), encoded by WP_015177073.1.
- ATP + DCMP <=> ADP + DCDP in the cytosol. Cytidylate kinase (dCMP) (EC 2.7.4.25), encoded by WP_071884014.1.
- ATP + DCDP <=> ADP + DCTP in the cytosol. Nucleoside-diphosphate kinase (ATP:dCDP) (EC 2.7.4.6), encoded by WP_015174722.1.
- DCTP + H2O => DCMP + H+ + Diphosphate in the cytosol. Nucleoside triphosphate pyrophosphorylase (dctp) (EC 3.6.1.65), encoded by WP_015178748.1.
- ATP + DAMP <=> ADP + DADP in the cytosol. Deoxyadenylate kinase (EC 2.7.4.3), encoded by WP_015176319.1 or WP_015178721.1.
- ATP + DADP <=> ADP + DATP in the cytosol. Nucleoside-diphosphate kinase (ATP:dADP) (EC 2.7.4.6), encoded by WP_015174722.1.
- 2 GTP => 2 Diphosphate + Cyclic diguanosine monophosphate in the cytosol. Diguanylate cyclase, encoded by WP_015174564.1 or WP_015174814.1 or WP_015175043.1 or WP_015175357.1 or WP_015176023.1 or WP_015176400.1 or WP_015177278.1 or WP_015177756.1 or WP_015178007.1 or WP_015178306.1 or WP_015178602.1 or WP_015178693.1 or WP_015179008.1 or WP_051041607.1 or WP_083888223.1.
- GTP + 2 H2O => GMP + 2 H+ + 2 Phosphate in the cytosol. GTP diphosphohydrolase (EC 3.6.1.5), encoded by WP_015178507.1.
- ATP + GMP <=> ADP + GDP in the cytosol. Guanylate kinase (GMP:ATP) (EC 2.7.4.8), encoded by WP_015176397.1.
- GTP + H+ + H2O => Ammonium + XTP in the cytosol. GTP amine hydrolysis (spontaneous), spontaneous (no gene).
- H2O + XTP => H+ + Diphosphate + Xanthosine 5'-phosphate in the cytosol. Nucleoside triphosphate pyrophosphorylase (xtp) (EC 3.6.1.66), encoded by WP_015174845.1.
- GTP => 3',5'-Cyclic GMP + Diphosphate in the cytosol. Guanylate cyclase (EC 4.6.1.2), encoded by WP_015178586.1 or WP_041622702.1.
- 3',5'-Cyclic GMP + H2O => GMP + H+ in the cytosol. 3',5'-cyclic-nucleotide phosphodiesterase (EC 3.1.4.35), encoded by WP_015178232.1.
- Guanine + 5-Phospho-alpha-D-ribose 1-diphosphate => GMP + Diphosphate in the cytosol. Guanine phosphoribosyltransferase (EC 2.4.2.8), encoded by WP_015174024.1.
- Hypoxanthine + 5-Phospho-alpha-D-ribose 1-diphosphate => IMP + Diphosphate in the cytosol. Hypoxanthine phosphoribosyltransferase (Hypoxanthine) (EC 2.4.2.8), encoded by WP_015174024.1.
- H2O + 5-Phosphoguanylyl(3->5)guanosine => 2 GMP + H+ in the cytosol. Linear diguanylate phosphodiesterase, no gene assigned.
- ATP + GDP <=> ADP + GTP in the cytosol. Nucleoside-diphosphate kinase (ATP:GDP) (EC 2.7.4.6), encoded by WP_015174722.1.
- ATP + UDP <=> ADP + UTP in the cytosol. Nucleoside-diphosphate kinase (ATP:UDP) (EC 2.7.4.6), encoded by WP_015174722.1.
- H2O + UTP => H+ + Diphosphate + UMP in the cytosol. Nucleoside triphosphate pyrophosphorylase (utp) (EC 3.6.1.8), encoded by WP_015178780.1.
- ATP + H+ + Nicotinate D-ribonucleotide <=> Deamino-NAD+ + Diphosphate in the cytosol. Nicotinate-nucleotide adenylyltransferase (EC 2.7.7.18), encoded by WP_015178397.1 or WP_015179371.1.
- CMP + H2O => Cytidine + Phosphate in the cytosol. 5'-nucleotidase (CMP) (EC 3.1.3.91), encoded by WP_015177076.1 or WP_015179473.1.
- AMP + H2O => Adenosine + Phosphate in the cytosol. 5'-nucleotidase (AMP) (EC 3.1.3.5), encoded by WP_015177076.1 or WP_015179473.1.
- Adenosine + ATP => ADP + AMP + H+ in the cytosol. Adenosine kinase (EC 2.7.1.74), encoded by WP_041623625.1.
- GTP + H2O => GDP + H+ + Phosphate in the cytosol. Nucleoside-triphosphatase (GTP) (EC 3.6.5.6), encoded by WP_015176191.1.
- GTP + H2O => GMP + H+ + Diphosphate in the cytosol. Nucleoside triphosphate pyrophosphorylase (gtp) (EC 3.6.1.8), encoded by WP_015174475.1 or WP_015178780.1.
- H+ + Phosphoenolpyruvate + UDP => Pyruvate + UTP in the cytosol. Pyruvate kinase(2) (EC 2.7.1.40), encoded by WP_015177519.1.
- GDP + H+ + Phosphoenolpyruvate => GTP + Pyruvate in the cytosol. Pyruvate kinase(3) (EC 2.7.1.40), encoded by WP_015177519.1.
- ADP + Reduced thioredoxin => DADP + H2O + Oxidized thioredoxin in the cytosol. Ribonucleoside-diphosphate reductase (ADP) (EC 1.17.4.1), encoded by WP_015177073.1.
- GDP + Reduced thioredoxin => DGDP + H2O + Oxidized thioredoxin in the cytosol. Ribonucleoside-diphosphate reductase (GDP) (EC 1.17.4.1), encoded by WP_015177073.1.
- ATP + DGMP <=> ADP + DGDP in the cytosol. Deoxyguanylate kinase (dGMP:ATP) (EC 2.7.4.8), no gene assigned.
- ATP + DGDP <=> ADP + DGTP in the cytosol. Nucleoside-diphosphate kinase (ATP:dGDP) (EC 2.7.4.6), encoded by WP_015174722.1.
- DGTP + H2O => DGMP + H+ + Diphosphate in the cytosol. Nucleoside triphosphate pyrophosphorylase (dgtp) (EC 3.6.1.19), encoded by WP_015174475.1.
- Reduced thioredoxin + UDP => DUDP + H2O + Oxidized thioredoxin in the cytosol. Ribonucleoside-diphosphate reductase (UDP) (EC 1.17.4.1), encoded by WP_015177073.1.
- ATP + DUDP <=> ADP + DUTP in the cytosol. Nucleoside-diphosphate kinase (ATP:dUDP) (EC 2.7.4.6), encoded by WP_015174722.1.
- DUTP + H2O => DUMP + H+ + Diphosphate in the cytosol. DUTP diphosphatase (EC 3.6.1.23), encoded by WP_015178696.1 or WP_015178748.1.
- DUMP + H2O => Deoxyuridine + Phosphate in the cytosol. 5'-nucleotidase (dUMP) (EC 3.1.3.89), encoded by WP_015176086.1.
- ATP + Deoxyuridine => ADP + DUMP + H+ in the cytosol. Deoxyuridine kinase (ATP:Deoxyuridine) (EC 2.7.1.21), no gene assigned.
- ATP + DUMP <=> ADP + DUDP in the cytosol. Uridylate kinase (dUMP) (EC 2.7.4.9), encoded by WP_015174606.1 or WP_071884014.1.
- 5-Phospho-alpha-D-ribose 1-diphosphate + Xanthine => Diphosphate + Xanthosine 5'-phosphate in the cytosol. Xanthine phosphoribosyltransferase (EC 2.4.2.8), encoded by WP_015174024.1.
- ATP + DTMP <=> ADP + DTDP in the cytosol. DTMP kinase (EC 2.7.4.9), encoded by WP_015174606.1.
- ATP + DTDP <=> ADP + DTTP in the cytosol. Nucleoside-diphosphate kinase (ATP:dTDP) (EC 2.7.4.6), encoded by WP_015174722.1.
- DTTP + H2O => DTMP + H+ + Diphosphate in the cytosol. Nucleoside triphosphate pyrophosphorylase (dttp) (EC 3.6.1.19), encoded by WP_015178748.1.
- DTMP + H2O => Phosphate + Thymidine in the cytosol. 5'-nucleotidase (dTMP) (EC 3.1.3.89), encoded by WP_015176086.1.
- ATP + Thymidine => ADP + DTMP + H+ in the cytosol. Thymidine kinase (ATP:thymidine) (EC 2.7.1.21), no gene assigned.
- Phosphate + Thymidine <=> 2-Deoxy-D-ribose 1-phosphate + Thymine in the cytosol. Thymidine phosphorylase (EC 2.4.2.4), no gene assigned.

Genes: WP_015178721.1, WP_015175532.1, WP_015176503.1, WP_015178509.1, WP_015178586.1, WP_041622702.1, WP_051041498.1, WP_015175197.1, WP_015177070.1, WP_041623625.1, WP_015176648.1, WP_015178016.1, WP_015179370.1, WP_015179440.1, WP_041623419.1, WP_015175496.1, WP_015176016.1, WP_015179618.1, WP_015176242.1, WP_015176512.1, WP_015179405.1, WP_015175994.1, WP_071884014.1, WP_015176319.1, WP_015174564.1, WP_015174814.1, WP_015175043.1, WP_015175357.1, WP_015176023.1, WP_015176400.1, WP_015177278.1, WP_015177756.1, WP_015178007.1, WP_015178306.1, WP_015178602.1, WP_015178693.1, WP_015179008.1, WP_051041607.1, WP_083888223.1, WP_015174606.1, WP_015178696.1, WP_015178748.1, WP_015176397.1, WP_015178507.1, WP_015174024.1, WP_015174722.1, WP_015178397.1, WP_015179371.1, WP_015176086.1, WP_015177076.1, WP_015179473.1, WP_015176191.1, WP_015174475.1, WP_015174845.1, WP_015178780.1, WP_015176073.1, WP_015178232.1, WP_015177519.1, WP_015177073.1, WP_015178679.1, WP_015179398.1, WP_015179412.1